De Novo Triacylglycerol Biosynthesis TG(18:4(6Z,9Z,12Z,15Z)/22:5(7Z,10Z,13Z,16Z,19Z)/24:0) (SMP0076174, PW077190)

Organism: Bos taurus
Category: Metabolic

Description:
A triglyceride (TG, triacylglycerol, TAG, or triacylglyceride) is an ester derived from glycerol and three fatty acids. Triglycerides are the main constituents of body fat in humans and other animals, as well as vegetable fat. They are also present in the blood to enable the bidirectional transference of adipose fat and blood glucose from the liver, and are a major component of human skin oils (Wikipedia). De novo biosynthesis of triglycerides is also known as the phosphatidic acid pathway, and it is mainly associated with the liver and adipose tissue. All membrane-localized enzymes are coloured dark green in the image. First, dihydroxyacetone phosphate (or glycerone phosphate) from glycolysis is used by the cytosolic enzyme glycerol-3-phosphate dehydrogenase [NAD(+)] to synthesize sn-glycerol 3-phosphate. Second, the mitochondrial outer membrane enzyme glycerol-3-phosphate acyltransferase esterifies an acyl-group to the sn-1 position of sn-glycerol 3-phosphate to form 1-acyl-sn-glycerol 3-phosphate (lysophosphatidic acid or LPA). The next three steps are localized to the endoplasmic reticulum membrane. The enzyme 1-acyl-sn-glycerol-3-phosphate acyltransferase converts LPA into phosphatidic acid (1,2-diacyl-sn-glycerol 3-phosphate) by esterifying an acyl-group to the sn-2 position of the glycerol backbone. Next, magnesium-dependent phosphatidate phosphatase catalyzes the conversion of phosphatidic acid into diacylglycerol. Last, the enzyme diacylglycerol O-acyltransferase synthesizes triacylglycerol from diacylglycerol and a fatty acyl-CoA.

Proteins:
Glycerol-3-phosphate dehydrogenase [NAD(+)], cytoplasmic (GPD1, Q5EA88); Dihydroxyacetone phosphate acyltransferase (GNPAT, A4IF87); Lipin 1 (LPIN1, E1BPE8); Diacylglycerol O-acyltransferase 1 (DGAT1, Q8MK44); 1-acyl-sn-glycerol-3-phosphate acyltransferase alpha (AGPAT1, Q95JH2)

Metabolites:
Clupanodonoyl-CoA; Coenzyme A; DG(18:4(6Z,9Z,12Z,15Z)/22:5(7Z,10Z,13Z,16Z,19Z)/0:0); Dihydroxyacetone phosphate; Glycerol 3-phosphate; Hydrogen Ion; LPA(18:4(6Z,9Z,12Z,15Z)/0:0); NAD; NADH; PA(18:4(6Z,9Z,12Z,15Z)/22:5(7Z,10Z,13Z,16Z,19Z)); Phosphate; Stearidonoyl-CoA; TG(18:4(6Z,9Z,12Z,15Z)/22:5(7Z,10Z,13Z,16Z,19Z)/24:0); Tetracosanoyl-CoA; Water

Steps:
1. NADH + Dihydroxyacetone phosphate + Hydrogen Ion => NAD + Glycerol 3-phosphate; enzyme: Glycerol-3-phosphate dehydrogenase [NAD(+)], cytoplasmic (GPD1)
2. Glycerol 3-phosphate + Stearidonoyl-CoA => Coenzyme A + LPA(18:4(6Z,9Z,12Z,15Z)/0:0); enzyme: Dihydroxyacetone phosphate acyltransferase (GNPAT)
3. Transport: LPA(18:4(6Z,9Z,12Z,15Z)/0:0) [Mitochondrial Outer Membrane] => LPA(18:4(6Z,9Z,12Z,15Z)/0:0) [Endoplasmic Reticulum Membrane]
4. Clupanodonoyl-CoA + LPA(18:4(6Z,9Z,12Z,15Z)/0:0) => Coenzyme A + PA(18:4(6Z,9Z,12Z,15Z)/22:5(7Z,10Z,13Z,16Z,19Z)); enzyme: 1-acyl-sn-glycerol-3-phosphate acyltransferase alpha (AGPAT1)
5. Water + PA(18:4(6Z,9Z,12Z,15Z)/22:5(7Z,10Z,13Z,16Z,19Z)) => DG(18:4(6Z,9Z,12Z,15Z)/22:5(7Z,10Z,13Z,16Z,19Z)/0:0) + Phosphate; enzyme: Lipin 1 (LPIN1)
6. Tetracosanoyl-CoA + DG(18:4(6Z,9Z,12Z,15Z)/22:5(7Z,10Z,13Z,16Z,19Z)/0:0) => Coenzyme A + TG(18:4(6Z,9Z,12Z,15Z)/22:5(7Z,10Z,13Z,16Z,19Z)/24:0); enzyme: Diacylglycerol O-acyltransferase 1 (DGAT1)

Linked pathways:
Glycolysis via Dihydroxyacetone phosphate

References:
PMID 8944226